UREA CYCLE in an organism or community that the file does not name
Subsystem of BiGG (Jingyi-Cai/OptME), a genome-scale metabolic model of an organism or community that the file does not name. It holds 46 reactions.
The model file names no subsystems; reactions are grouped by the subsystem or pathway that their identifiers have in BiGG, VMH, KEGG or MetaCyc, so a group may be only a fragment of its pathway.

1. ATP Creatine kinase (c) (CKc_cho), EC 2.7.3.2
   ATP + Creatine cytosol ⇌ ADP + H+ + Phosphocreatine  (cytosol)

2. Creatinine synthase (CRTNsyn_cho)
   Phosphocreatine → Creatinine + Phosphate  (cytosol)

3. RE0688 (RE0688C)
   H2O + O2 + Spermine → Spermine monoaldehyde + Hydrogen peroxide + Ammonium  (cytosol)

4. RE0827 (RE0827C)
   Spermine monoaldehyde + H2O + O2 → Spermine dialdehyde + Hydrogen peroxide + Ammonium  (cytosol)

5. RE2335 (RE2335C)
   Spermine monoaldehyde + H2O + Nicotinamide adenine dinucleotide ⇌ Spermic acid 1 + 2 H+ + Nicotinamide adenine dinucleotide - reduced  (cytosol)

6. RE0689 (RE0689C)
   H2O + O2 + Spermidine → Spermidine monoaldehyde 2 + Hydrogen peroxide + Ammonium  (cytosol)

7. RE0690 (RE0690C)
   Spermidine monoaldehyde 2 + H2O + O2 → Spermidine dialdehyde + Hydrogen peroxide + Ammonium  (cytosol)

8. RE2334 (RE2334C)
   Spermidine monoaldehyde 2 + H2O + Nicotinamide adenine dinucleotide ⇌ Isoputreanine + 2 H+ + Nicotinamide adenine dinucleotide - reduced  (cytosol)

9. RE0691 (RE0691C), EC 2.6.1.82
   4-Aminobutanal ⇌ 1-pyrrolinium + H2O  (cytosol)

10. Deoxyhypusine Synthase (RE1898C)
   N-[(E)-4-ammoniobutylidene]propane-1,3-diaminium ⇌ 1 3 Diaminopropane + 1-pyrrolinium  (cytosol)

11. RE1899 (RE1899C)
   L-Lysine + Spermidine ⇌ 1 3 Diaminopropane + Deoxyhypusine  (cytosol)

12. RE0828 (RE0828E)
   H2O + O2 + Spermidine → Spermidine monoaldehyde 1 + Hydrogen peroxide + Ammonium  (extracellular space)

13. RE3367 (RE3367E)
   Spermidine monoaldehyde 1 + H2O + O2 → Spermidine dialdehyde + Hydrogen peroxide + Ammonium  (extracellular space)

14. RE1238 (RE1238X), EC 2.3.1.57
   Acetyl-CoA + Spermine → N1 Acetylspermine + Coenzyme A + H+  (peroxisome)

15. RE1539 (RE1539X), EC 1.5.3.13, 1.5.3.17
   N1 Acetylspermine + H2O + O2 → 3-acetamidopropanal + Hydrogen peroxide + Spermidine  (peroxisome)

16. RE0689 (RE0689X)
   H2O + O2 + Spermidine → Spermidine monoaldehyde 2 + Hydrogen peroxide + Ammonium  (peroxisome)

17. RE0690 (RE0690X)
   Spermidine monoaldehyde 2 + H2O + O2 → Spermidine dialdehyde + Hydrogen peroxide + Ammonium  (peroxisome)

18. RE0828 (RE0828X)
   H2O + O2 + Spermidine → Spermidine monoaldehyde 1 + Hydrogen peroxide + Ammonium  (peroxisome)

19. RE3367 (RE3367X)
   Spermidine monoaldehyde 1 + H2O + O2 → Spermidine dialdehyde + Hydrogen peroxide + Ammonium  (peroxisome)

20. RE2032 (RE2032M)
   Acetyl-CoA + L-Asparagine ⇌ N-acetyl-L-asparagine + Coenzyme A + H+  (mitochondrion)

21. RE2040 (RE2040C)
   Gama-L-glutamyl-L-alpha-aminobutyrate ⇌ 5-Oxoproline + (S)-2-Aminobutanoate  (cytosol)

22. RE2041 (RE2041C)
   Gama-glutamylglutathione ⇌ 5-Oxoproline + Reduced glutathione  (cytosol)

23. Alanine Transaminase (RE2034C), EC 2.6.1.42
   (S)-2-Aminobutanoate + 2-Oxoglutarate ⇌ 2-Oxobutanoate + L-Glutamate  (cytosol)

24. Aspartoacylase (RE2644C)
   N-acetyl-L-asparagine + H2O → Acetate + L-Asparagine  (cytosol)

25. L-Glutamate 5-semialdehyde:NAD+ oxidoreductase Arginine and proline metabolism EC:1.5.1.12 (r0074), EC 1.2.1.88
   L-Glutamate 5-semialdehyde + H2O + Nicotinamide adenine dinucleotide → L-Glutamate + 2 H+ + Nicotinamide adenine dinucleotide - reduced  (mitochondrion)

26. Urease (UREA), EC 3.5.1.5
   H2O + 2 H+ + Urea → CO2 + 2 Ammonium  (cytosol)

27. ATP Creatine kinase (CK_cho), EC 2.7.3.2
   ATP + Creatine cytosol ⇌ ADP + H+ + Phosphocreatine  (mitochondrion)

28. RE0688 (RE0688E)
   H2O + O2 + Spermine → Spermine monoaldehyde + Hydrogen peroxide + Ammonium  (extracellular space)

29. RE0827 (RE0827E)
   Spermine monoaldehyde + H2O + O2 → Spermine dialdehyde + Hydrogen peroxide + Ammonium  (extracellular space)

30. RE0688 (RE0688X)
   H2O + O2 + Spermine → Spermine monoaldehyde + Hydrogen peroxide + Ammonium  (peroxisome)

31. RE0827 (RE0827X)
   Spermine monoaldehyde + H2O + O2 → Spermine dialdehyde + Hydrogen peroxide + Ammonium  (peroxisome)

32. RE0689 (RE0689E)
   H2O + O2 + Spermidine → Spermidine monoaldehyde 2 + Hydrogen peroxide + Ammonium  (extracellular space)

33. RE0690 (RE0690E)
   Spermidine monoaldehyde 2 + H2O + O2 → Spermidine dialdehyde + Hydrogen peroxide + Ammonium  (extracellular space)

34. RE0828 (RE0828C)
   H2O + O2 + Spermidine → Spermidine monoaldehyde 1 + Hydrogen peroxide + Ammonium  (cytosol)

35. RE2333 (RE2333C)
   Spermidine monoaldehyde 1 + H2O + Nicotinamide adenine dinucleotide ⇌ Putreanine + 2 H+ + Nicotinamide adenine dinucleotide - reduced  (cytosol)

36. RE3367 (RE3367C)
   Spermidine monoaldehyde 1 + H2O + O2 → Spermidine dialdehyde + Hydrogen peroxide + Ammonium  (cytosol)

37. RE1240 (RE1240C)
   N1 Acetylspermine + Acetyl-CoA ⇌ N(1),N(12)-diacetylsperminium(2+) + Coenzyme A + H+  (cytosol)

38. RE1538 (RE1538C), EC 1.5.3.13
   N(1),N(12)-diacetylsperminium(2+) + H2O + O2 → 3-acetamidopropanal + N1-Acetylspermidine + Hydrogen peroxide  (cytosol)

39. RE1236 (RE1236C)
   N1-Acetylspermidine + Acetyl-CoA ⇌ N1,N8-diacetylspermidine + Coenzyme A + H+  (cytosol)

40. RE1538 (RE1538X), EC 1.5.3.13
   N(1),N(12)-diacetylsperminium(2+) + H2O + O2 → 3-acetamidopropanal + N1-Acetylspermidine + Hydrogen peroxide  (peroxisome)

41. RE1537 (RE1537X), EC 1.5.3.13, 1.5.3.17
   N1-Acetylspermidine + H2O + O2 → 3-acetamidopropanal + Hydrogen peroxide + Putrescine  (peroxisome)

42. Deoxyhypusine Synthase (RE1897C), EC 2.5.1.46
   Nicotinamide adenine dinucleotide + Spermidine ⇌ N-[(E)-4-ammoniobutylidene]propane-1,3-diaminium + H+ + Nicotinamide adenine dinucleotide - reduced  (cytosol)

43. L-Glutamine:pyruvate aminotransferase Glutamate metabolism EC:2.6.1.15 (r0156)
   L-Glutamine + Pyruvate → 2-oxoglutaramate + L-Alanine  (cytosol)

44. L-Glutamine:pyruvate aminotransferase Glutamate metabolism EC:2.6.1.15 (r0157)
   L-Glutamine + Pyruvate → 2-oxoglutaramate + L-Alanine  (mitochondrion)

45. 2-Oxoglutaramate amidohydrolase Glutamate metabolism EC:3.5.1.3 (r0086), EC 3.5.1.111
   2-oxoglutaramate + H2O → 2-Oxoglutarate + Ammonium  (mitochondrion)

46. Carbamoyl phosphate synthase (ammonia) (CPS_m), EC 6.3.4.16
   2 ATP + CO2 + H2O + Ammonium → 2 ADP + Carbamoyl phosphate + 3 H+ + Phosphate  (mitochondrion)